blankName (saracardoso/Metabolic_Models): Phenylalanine, tyrosine and tryptophan biosynthesis
Organism: Homo sapiens
106 reactions and 109 genes.

1. MAR03940, EC 1.14.16.1
   O2 + phenylalanine + tetrahydrobiopterin => dihydrobiopterin + H2O + tyrosine  (cytosol)
   Genes: PAH
   Evidence: PMID 3298976, 4074362 Closed in the default model.

2. MAR06728, EC 1.14.16.2
   O2 + tetrahydrobiopterin + tyrosine => dihydrobiopterin + H2O + L-dopa  (cytosol)
   Genes: TH Closed in the default model.

3. MAR06730, EC 2.1.1.6
   L-dopa + SAM => 3-O-methyldopa + H+ + SAH  (cytosol)
   Genes: COMT or LRRC51 or TOMT
   Evidence: PMID 12075857 Closed in the default model.

4. MAR06731, EC 4.1.1.28
   H+ + L-dopa => CO2 + dopamine  (cytosol)
   Genes: DDC

5. MAR06734
   H2O + salsolinol <=> acetaldehyde + dopamine  (cytosol)
   Evidence: PMID 8891913, 10556560, 8891913, 10556560, 8891913, 10556560

6. MAR06765
   3-methoxytyramine + acetaldehyde => H2O + N-methylsalsolinol  (cytosol)
   Evidence: PMID 8891913, 10556560, 8891913, 8891913, 10556560, 10556560 Closed in the default model.

7. MAR06741, EC 1.14.17.1
   ascorbate + dopamine + O2 => dehydroascorbic acid + H2O + noradrenaline  (cytosol)
   Genes: DBH Closed in the default model.

8. MAR06742
   4,6,7-trihydroxy-1,2,3,4-tetrahydroisoquinoline + H2O <=> formaldehyde + noradrenaline  (cytosol)
   Evidence: PMID 8891913

9. MAR06743, EC 2.1.1.28
   noradrenaline + SAM => adrenaline + H+ + SAH  (cytosol)
   Genes: PNMT

10. MAR06745, EC 1.4.3.4
   adrenaline + H2O + O2 => 3,4-dihydroxymandelaldehyde + H2O2 + methylamine  (cytosol)
   Genes: MAOB or MAOA Closed in the default model.

11. MAR06753, EC 1.2.1.5
   3,4-dihydroxymandelaldehyde + H2O + NAD+ => 3,4-dihydroxymandelate + 2 H+ + NADH  (cytosol)
   Genes: ALDH3B1 or ALDH3A1 or ALDH3B2 or ALDH1A3
   Evidence: PMID 10424772, 11958479, 3466164 Closed in the default model.

12. MAR06755, EC 2.1.1.6
   3,4-dihydroxymandelate + SAM => H+ + SAH + vanillylmandelate  (cytosol)
   Genes: COMT or LRRC51 or TOMT Closed in the default model.

13. MAR06754, EC 1.2.1.5
   3,4-dihydroxymandelaldehyde + H2O + NADP+ => 3,4-dihydroxymandelate + 2 H+ + NADPH  (cytosol)
   Genes: ALDH3B1 or ALDH3A1 or ALDH3B2 or ALDH1A3
   Evidence: PMID 11790142, 12604221

14. MAR06756, EC 1.1.1.1
   3,4-dihydroxymandelaldehyde + H+ + NADH <=> 3,4-dihydroxyphenylethyleneglycol + NAD+  (cytosol)
   Genes: ADHFE1 or ADH6 or ADH1A or ADH7 or ADH1B or ADH5 or ADH4 or ADH1C

15. MAR06746, EC 2.1.1.6
   adrenaline + SAM => H+ + L-metanephrine + SAH  (cytosol)
   Genes: COMT or LRRC51 or TOMT

16. MAR06747, EC 1.4.3.4
   H2O + L-metanephrine + O2 => 3-methoxy-4-hydroxyphenylglycolaldehyde + H2O2 + methylamine  (cytosol)
   Genes: MAOB or MAOA

17. MAR06748, EC 1.2.1.5
   3-methoxy-4-hydroxyphenylglycolaldehyde + H2O + NAD+ => 2 H+ + NADH + vanillylmandelate  (cytosol)
   Genes: ALDH3B1 or ALDH3A1 or ALDH3B2 or ALDH1A3
   Evidence: PMID 17379813, 18621017 Closed in the default model.

18. MAR06749, EC 1.2.1.5
   3-methoxy-4-hydroxyphenylglycolaldehyde + H2O + NADP+ => 2 H+ + NADPH + vanillylmandelate  (cytosol)
   Genes: ALDH3B1 or ALDH3A1 or ALDH3B2 or ALDH1A3
   Evidence: PMID 17379813, 18621017

19. MAR06750, EC 2.1.1.6
   noradrenaline + SAM => H+ + normetanephrine + SAH  (cytosol)
   Genes: COMT or LRRC51 or TOMT

20. MAR06751, EC 1.4.3.4
   H2O + normetanephrine + O2 => 3-methoxy-4-hydroxyphenylglycolaldehyde + H+ + H2O2 + NH3  (cytosol)
   Genes: MAOB or MAOA Closed in the default model.

21. MAR06752, EC 1.4.3.4
   H2O + noradrenaline + O2 => 3,4-dihydroxymandelaldehyde + H+ + H2O2 + NH3  (cytosol)
   Genes: MAOB or MAOA

22. MAR06758, EC 1.4.3.4, 1.4.3.6, 1.4.3.21, 1.4.3.22
   dopamine + H2O + O2 => 3,4-dihydroxyphenylacetaldehyde + H+ + H2O2 + NH3  (cytosol)
   Genes: AOC1 or MAOB or AOC3 or AOC2 or MAOA

23. MAR06760, EC 1.2.1.5
   3,4-dihydroxyphenylacetaldehyde + H2O + NAD+ => 3,4-dihydroxyphenylacetate + 2 H+ + NADH  (cytosol)
   Genes: ALDH3B1 or ALDH3A1 or ALDH3B2 or ALDH1A3 Closed in the default model.

24. MAR06762, EC 2.1.1.6
   3,4-dihydroxyphenylacetate + SAM => H+ + homovanillate + SAH  (cytosol)
   Genes: COMT or LRRC51 or TOMT

25. MAR06761, EC 1.2.1.5
   3,4-dihydroxyphenylacetaldehyde + H2O + NADP+ => 3,4-dihydroxyphenylacetate + 2 H+ + NADPH  (cytosol)
   Genes: ALDH3B1 or ALDH3A1 or ALDH3B2 or ALDH1A3

26. MAR06763, EC 2.1.1.6
   dopamine + SAM => 3-methoxytyramine + H+ + SAH  (cytosol)
   Genes: COMT or LRRC51 or TOMT

27. MAR06764, EC 1.4.3.4
   3-methoxytyramine + H2O + O2 => 3-methoxy-4-hydroxyphenylacetaldehyde + H+ + H2O2 + NH3  (cytosol)
   Genes: MAOB or MAOA Closed in the default model.

28. MAR06766, EC 1.2.1.5
   3-methoxy-4-hydroxyphenylacetaldehyde + H2O + NAD+ => 2 H+ + homovanillate + NADH  (cytosol)
   Genes: ALDH3B1 or ALDH3A1 or ALDH3B2 or ALDH1A3
   Evidence: PMID 17379813, 18621017 Closed in the default model.

29. MAR06767, EC 1.2.1.5
   3-methoxy-4-hydroxyphenylacetaldehyde + H2O + NADP+ => 2 H+ + homovanillate + NADPH  (cytosol)
   Genes: ALDH3B1 or ALDH3A1 or ALDH3B2 or ALDH1A3
   Evidence: PMID 1898068 Closed in the default model.

30. MAR06808, EC 1.11.1.7
   dopamine + H2O2 => dopamine-O-quinone + 2 H2O  (cytosol)
   Genes: PRDX6 or EPX or PXDN or PXDNL or LPO
   Evidence: PMID 9164836 Closed in the default model.

31. MAR06813, EC 1.11.1.7, 1.11.1.8, 1.11.2.2
   dopamine-O-quinone + H2O2 => dopaminochrome + H+ + 2 H2O  (cytosol)
   Genes: MPO or TPO or PRDX6 or EPX or LPO Closed in the default model.

32. MAR06817, EC 1.6.5.5
   dopaminochrome + H+ + NADPH => leukoaminochrome + NADP+  (cytosol)
   Genes: CRYZ
   Evidence: PMID 9164836 Closed in the default model.

33. MAR06729, EC 1.14.18.1
   2 H+ + O2 + tyrosine => H2O + L-dopa  (cytosol)
   Genes: TYR Closed in the default model.

34. MAR06768, EC 2.6.1.1, 2.6.1.5, 2.6.1.57
   AKG + tyrosine => 4-hydroxyphenylpyruvate + glutamate  (cytosol)
   Genes: GOT1 or GOT2 or TAT
   Evidence: PMID 15865, 3207426, 4396841, 7719646, 7999802

35. MAR06772, EC 1.13.11.27
   4-hydroxyphenylpyruvate + O2 => CO2 + homogentisate  (cytosol)
   Genes: HPD
   Evidence: PMID 2014797, 3037254, 4627454

36. MAR06774, EC 1.13.11.5
   homogentisate + O2 => 4-maleylacetoacetate + H+  (cytosol)
   Genes: HGD
   Evidence: PMID 7705358, 9244427

37. MAR06776, EC 5.2.1.2
   4-maleylacetoacetate => fumarylacetoacetate  (cytosol)
   Genes: GSTZ1 Closed in the default model.

38. MAR06778, EC 3.7.1.2
   fumarylacetoacetate + H2O => acetoacetate + fumarate + H+  (cytosol)
   Genes: FAH
   Evidence: PMID 8364576 Closed in the default model.

39. MAR06782, EC 1.1.1.222, 1.1.1.237
   4-hydroxyphenylpyruvate + H+ + NADH => 4-hydroxyphenyllactate + NAD+  (cytosol)

40. MAR06783
   4-hydroxyphenyllactate => 4-coumarate + H2O  (cytosol)

41. MAR06784, EC 6.2.1.12
   4-coumarate + ATP + CoA => 4-coumaroyl-CoA + AMP + PPi  (cytosol)

42. MAR06785
   4-coumaroyl-CoA + CoA + H2O + NAD+ => 4-hydroxybenzoyl-CoA + acetyl-CoA + H+ + NADH  (cytosol)

43. MAR06786, EC 3.1.2.23
   4-hydroxybenzoyl-CoA + H2O => 4-hydroxybenzoate + CoA + H+  (cytosol)

44. MAR04222, EC 2.6.1.7
   4-hydroxy-2-quinolinecarboxylic acid + glutamate + H2O <=> AKG + kynurenine  (cytosol)
   Genes: AADAT or KYAT3 or KYAT1
   Evidence: PMID 10756023, 10756023

45. MAR04244, EC 2.6.1.7
   3-hydroxy-L-kynurenine + AKG => 4-(2-amino-3-hydroxyphenyl)-2,4-dioxobutanoate + glutamate  (cytosol)
   Genes: AADAT or KYAT3 or KYAT1
   Evidence: PMID 1017797 Closed in the default model.

46. MAR04245
   4-(2-amino-3-hydroxyphenyl)-2,4-dioxobutanoate => H2O + xanthurenate  (cytosol)
   Evidence: PMID 18124509, 6027578 Closed in the default model.

47. MAR04246, EC 2.6.1.7
   3-hydroxy-L-kynurenine + AKG <=> glutamate + H2O + xanthurenate  (cytosol)
   Genes: AADAT or KYAT3 or KYAT1
   Evidence: PMID 10559215, 8908429

48. MAR06725, EC 2.6.1.1, 2.6.1.5, 2.6.1.57
   AKG + phenylalanine <=> glutamate + phenylpyruvate  (cytosol)
   Genes: GOT1 or GOT2 or TAT

49. MAR06726, EC 1.13.11.27
   O2 + phenylpyruvate => 2-hydroxyphenylacetate + CO2  (cytosol)
   Genes: HPD

50. MAR04224, EC 3.7.1.3
   H2O + kynurenine => alanine + anthranilate + H+  (cytosol)
   Genes: KYNU
   Evidence: PMID 12850267, 2243296, 2732805, 377059, 501446, 6027578, 6466295

51. MAR06720
   2 H+ + kynurenine + UDP-glucuronate => 3-hydroxykynurenine-O-beta-D-glucoside + UDP  (cytosol)

52. MAR06721, EC 3.5.4.-
   3-hydroxykynurenine-O-beta-D-glucoside + NADH => 4-(2-amino-3-hydroxyphenyl)-4-oxobutanoic acid-O-glucoside + NAD+ + NH3  (cytosol)
   Evidence: PMID 10409626

53. MAR06770, EC 1.4.3.2
   H2O + O2 + tyrosine => 4-hydroxyphenylpyruvate + H+ + H2O2 + NH3  (cytosol)
   Genes: IL4I1
   Evidence: PMID 15865, 3207426, 4396841, 7719646, 7999802 Closed in the default model.

54. MAR06787, EC 4.1.1.28
   H+ + tyrosine => CO2 + tyramine  (cytosol)
   Genes: DDC

55. MAR06789, EC 1.4.3.4, 1.4.3.21
   H2O + O2 + tyramine => 4-hydroxyphenylacetaldehyde + H+ + H2O2 + NH3  (cytosol)
   Genes: AOC1 or MAOB or AOC3 or AOC2 or MAOA

56. MAR06790, EC 1.2.1.5
   4-hydroxyphenylacetaldehyde + H2O + NAD+ => 4-hydroxyphenylacetate + 2 H+ + NADH  (cytosol)
   Genes: ALDH3B1 or ALDH3A1 or ALDH3B2 or ALDH1A3 Closed in the default model.

57. MAR06791, EC 1.2.1.5
   4-hydroxyphenylacetaldehyde + H2O + NADP+ => 4-hydroxyphenylacetate + 2 H+ + NADPH  (cytosol)
   Genes: ALDH3B1 or ALDH3A1 or ALDH3B2 or ALDH1A3

58. MAR06874, EC 1.14.18.1
   O2 + tyrosine => H2O + L-dopaquinone  (cytosol)
   Genes: TYR Closed in the default model.

59. MAR06876
   2-carboxy-2,3-dihydro-5,6-dihydroxyindole + L-dopaquinone => L-dopa + L-dopachrome  (cytosol)
   Evidence: PMID 11744399 Closed in the default model.

60. MAR06888, EC 5.3.3.12
   L-dopachrome => 5,6-dihydroxyindole-2-carboxylate  (cytosol)
   Genes: DCT Closed in the default model.

61. MAR04214, EC 1.13.11.11, 1.13.11.52
   O2 + tryptophan => L-formylkynurenine  (cytosol)
   Genes: IDO1 or TDO2 or IDO2
   Evidence: PMID 10564724, 446865, 7514170 Closed in the default model.

62. MAR04216, EC 3.5.1.49, 3.5.1.9
   H2O + L-formylkynurenine => formate + H+ + kynurenine  (cytosol)
   Genes: AFMID Closed in the default model.

63. MAR04218, EC 3.7.1.3
   H2O + L-formylkynurenine => alanine + formylanthranilate + H+  (cytosol)
   Genes: KYNU
   Evidence: PMID 11354681, 162555, 17334708, 1772066 Closed in the default model.

64. MAR04219, EC 3.5.1.9
   formylanthranilate + H2O => anthranilate + formate + H+  (cytosol)
   Genes: AFMID
   Evidence: PMID 4140137, 4190298 Closed in the default model.

65. MAR04220, EC 1.14.13.9
   3-hydroxy-L-kynurenine + H2O + NADP+ => H+ + kynurenine + NADPH + O2  (cytosol)
   Genes: KMO Closed in the default model.

66. MAR04225, EC 3.7.1.3
   3-hydroxy-L-kynurenine + H2O => 3-hydroxyanthranilate + alanine  (cytosol)
   Genes: KYNU

67. MAR04231, EC 4.1.1.45
   2-amino-3-carboxymuconate semialdehyde + H+ => 2-aminomuconate semialdehyde + CO2  (cytosol)
   Genes: ACMSD
   Evidence: PMID 12140278

68. MAR04232
   2-aminomuconate semialdehyde <=> H+ + H2O + picolinic acid  (cytosol)
   Evidence: PMID 9291104

69. MAR04233, EC 1.2.1.32
   2-aminomuconate semialdehyde + H2O + NAD+ => 2-aminomuconate + 2 H+ + NADH  (cytosol) Closed in the default model.

70. MAR04235, EC 1.5.1.-
   2-aminomuconate + H2O + NADPH => 2-oxoadipate + NADP+ + NH3  (cytosol) Closed in the default model.

71. MAR04242, EC 1.3.8.6
   glutaryl-CoA + H+ + ubiquinone => CO2 + crotonyl-CoA + ubiquinol  (mitochondria)
   Genes: GCDH
   Evidence: PMID 3081514

72. MAR04243, EC 1.3.8.6
   FAD + glutaryl-CoA + H+ => CO2 + crotonyl-CoA + FADH2  (mitochondria)
   Genes: GCDH Closed in the default model.

73. MAR06707, EC 4.1.1.28
   H+ + tryptophan => CO2 + tryptamine  (cytosol)
   Genes: DDC

74. MAR06713, EC 1.4.3.4, 1.4.3.22
   H2O + O2 + tryptamine => H+ + H2O2 + indole-3-acetaldehyde + NH3  (cytosol)
   Genes: AOC1 or MAOB or MAOA

75. MAR06714, EC 1.2.1.3
   H2O + indole-3-acetaldehyde + NAD+ => 2 H+ + indoleacetate + NADH  (cytosol)
   Genes: ALDH3A2 or ALDH2 or ALDH1B1 or ALDH9A1 or ALDH7A1

76. MAR06716, EC 1.13.11.52
   5-hydroxy-L-tryptophan + O2 => 5-hydroxy-N-formylkynurenine  (cytosol)
   Genes: IDO1 or IDO2

77. MAR06717, EC 3.5.1.9
   5-hydroxy-N-formylkynurenine + H2O => 5-hydroxykynurenine + formate + H+  (cytosol)
   Genes: AFMID

78. MAR06718, EC 4.1.1.28
   5-hydroxykynurenine + H+ => 5-hydroxykynurenamine + CO2  (cytosol)
   Genes: DDC

79. MAR06719, EC 1.4.3.4
   5-hydroxykynurenamine + O2 => 4,6-dihydroxyquinoline + H+ + H2O2 + NH3  (cytosol)
   Genes: MAOB or MAOA

80. MAR06736, EC 2.1.1.6
   salsolinol + SAM => H+ + N-methylsalsolinol + SAH  (cytosol)
   Genes: COMT or LRRC51 or TOMT
   Evidence: PMID 10556560, 8891913, 10556560, 8891913, 10556560, 8891913, 10556560, 8891913 Closed in the default model.

81. MAR06738
   H2O + salsolinol-1-carboxylate => dopamine + pyruvate  (cytosol)
   Evidence: PMID 10556560, 10556560, 8891914, 8891914, 8891914, 10556560 Closed in the default model.

82. MAR06740, EC 4.1.1.28
   salsolinol-1-carboxylate => 1,2-dehydrosalsolinol + CO2 + 2 H+  (cytosol)
   Genes: DDC
   Evidence: PMID 10556560, 8891913, 10556560, 8891913, 10556560, 8891913, 10556560, 8891913 Closed in the default model.

83. MAR06807
   6,7-dihydroxy-1,2,3,4-tetrahydroisoquinoline + H2O => dopamine + formaldehyde  (cytosol)
   Evidence: PMID 8891913 Closed in the default model.

84. MAR06811, EC 2.5.1.18
   5-S-glutathionyl-dopamine => dopamine-O-quinone + GSH  (cytosol)
   Genes: MGST1 or GSTO2 or GSTP1 or MGST2 or GSTT2 or GSTZ1 or GSTT2B or GSTM1 or GSTM5 or GSTM3 or MGST3 or GSTO1 or HPGDS or GSTM4 or GSTA4 or GSTA3 or GSTA5 or GSTK1 or GSTM2 or GSTA1 or GSTA2
   Evidence: PMID 9164836, 10903891 Closed in the default model.

85. MAR06849, EC 1.97.1.10
   3,5-diiodo-L-thyronine + NADPH <=> 3-monoiodo-L-thyronine + iodide + NADP+  (endoplasmic reticulum)
   Genes: DIO2 or DIO1

86. MAR06841, EC 1.97.1.10
   3,5-diiodo-L-thyronine + iodide + NADP+ <=> NADPH + triiodothyronine  (endoplasmic reticulum)
   Genes: DIO2 or DIO1

87. MAR06875
   2-carboxy-2,3-dihydro-5,6-dihydroxyindole + H+ => L-dopaquinone  (cytosol)
   Evidence: PMID 11744399 Closed in the default model.

88. MAR06877
   5-S-cysteinyldopa => cysteine + L-dopaquinone  (cytosol)
   Evidence: PMID 8931873, 8819121, 8819121, 8931873, 8819121, 8931873 Closed in the default model.

89. MAR06883, EC 2.5.1.18
   5-S-glutathionyl-L-dopa => GSH + L-dopaquinone  (cytosol)
   Genes: MGST1 or GSTO2 or GSTP1 or MGST2 or GSTT2 or GSTZ1 or GSTT2B or GSTM1 or GSTM5 or GSTM3 or MGST3 or GSTO1 or HPGDS or GSTM4 or GSTA4 or GSTA3 or GSTA5 or GSTK1 or GSTM2 or GSTA1 or GSTA2
   Evidence: PMID 10903891, 10903891, 10903891, 10903891 Closed in the default model.

90. MAR07628, EC 1.11.1.7
   O2 + phenylalanine => 2-phenylacetamide + CO2 + H2O  (cytosol)
   Genes: PRDX6 or EPX or PXDN or PXDNL or LPO

91. MAR07756, EC 3.5.1.4
   2-phenylacetamide + H2O => H+ + NH3 + phenylacetate  (cytosol)
   Genes: FAAH2

92. MAR08794
   ATP + CoA + phenylacetate => AMP + phenylacetyl-CoA + PPi  (cytosol)

93. MAR08795
   glutamine + phenylacetyl-CoA => CoA + phenylacetylglutamine  (cytosol)

94. MAR08796, EC 2.3.1.13
   glycine + phenylacetyl-CoA => CoA + H+ + phenylacetylglycine  (cytosol)
   Genes: GLYAT Closed in the default model.

95. MAR08539, EC 1.14.16.1
   O2 + phenylalanine + tetrahydrobiopterin => 4alpha-hydroxytetrahydrobiopterin + tyrosine  (cytosol)
   Genes: PAH Closed in the default model.

96. MAR06826, EC 1.97.1.10, 1.97.1.11
   3,3-diiodo-L-thyronine + iodide + NADP+ => NADPH + triiodothyronine  (cytosol)
   Genes: DIO3 or DIO2 or DIO1 Closed in the default model.

97. MAR06854, EC 1.97.1.10
   iodide + NADP+ + triiodothyronine <=> NADPH + thyroxine  (cytosol)
   Genes: DIO2 or DIO1

98. MAR06829, EC 2.8.2.-
   3,3-diiodo-L-thyronine + PAPS => 3,3-diiodo-L-thyronine-4-O-sulfate + H+ + PAP  (cytosol)
   Genes: NDST1 or UST or CHST10 or CHST8 or SULT4A1 or CHST5 or HS6ST1 or NDST4 or CHST4 or CHST7 or HS2ST1 or CHST9 or GAL3ST2 or NDST3 or NDST2 or HS6ST2 or SULT1B1 or CHST2 or GAL3ST3 or CHST6 or HS6ST3 or GAL3ST4 or SULT1C4 or SULT1C2
   Evidence: PMID 10199779, 9463486, 8767510, 11397879, 12039030 Closed in the default model.

99. MAR06831, EC 3.1.6.2
   3,3-diiodo-L-thyronine-4-O-sulfate + H2O => 3,3-diiodo-L-thyronine + H+ + sulfate  (cytosol)
   Genes: STS
   Evidence: PMID 8767510, 2765556, 7263841, 11861502, 3988241 Closed in the default model.

100. MAR06834, EC 1.97.1.10
   3,3-diiodo-L-thyronine + iodide + NADP+ => NADPH + reverse triiodthyronine  (cytosol)
   Genes: DIO2 or DIO1 Closed in the default model.

101. MAR06838, EC 2.8.2.-
   PAPS + reverse triiodthyronine => 3,5,3-triiodothyronine-4-sulfate + H+ + PAP  (cytosol)
   Genes: SULT1B1 or SULT1C2
   Evidence: PMID 10199779, 9463486, 8767510, 11397879, 12039030 Closed in the default model.

102. MAR06839, EC 3.1.6.2
   3,5,3-triiodothyronine-4-sulfate + H2O => H+ + reverse triiodthyronine + sulfate  (cytosol)
   Genes: STS
   Evidence: PMID 3988241, 8767510, 2765556, 7263841, 11861502 Closed in the default model.

103. MAR06844, EC 2.8.2.-
   3,5-diiodo-L-thyronine + PAPS => 3,5-diiodo-L-thyronine-4-O-sulfate + H+ + PAP  (cytosol)
   Genes: SULT1B1 or SULT1C2
   Evidence: PMID 10199779, 9463486, 8767510, 11397879, 12039030 Closed in the default model.

104. MAR06845, EC 3.1.6.2
   3,5-diiodo-L-thyronine-4-O-sulfate + H2O => 3,5-diiodo-L-thyronine + H+ + sulfate  (cytosol)
   Genes: STS
   Evidence: PMID 3988241, 8767510, 2765556, 7263841, 11861502 Closed in the default model.

105. MAR06850, EC 2.8.2.-
   3-monoiodo-L-thyronine + PAPS => 3-monoiodo-L-thyronine-4-O-sulfate + H+ + PAP  (cytosol)
   Genes: SULT1B1 or SULT1C2
   Evidence: PMID 10199779, 9463486, 8767510, 11397879, 12039030 Closed in the default model.

106. MAR06851, EC 3.1.6.2
   3-monoiodo-L-thyronine-4-O-sulfate + H2O => 3-monoiodo-L-thyronine + H+ + sulfate  (cytosol)
   Genes: STS
   Evidence: PMID 3988241, 8767510, 2765556, 7263841, 11861502 Closed in the default model.